One subsystem of 2775506928_genes (wtscott31/megasphaera-mjr8396c-gem), a genome-scale metabolic model of an organism or community that the file does not name: 8 reactions and 6 genes.

- ATP + L-Aspartate <-> ADP + 4-Phospho-L-aspartate in the cytosol. ATP:L-aspartate 4-phosphotransferase (EC 2.7.2.4), encoded by 2776381685. KEGG R00480; MetaNetX MNXR96085.
- Phosphate + NADP + L-Aspartate4-semialdehyde <-> H+ + NADPH + 4-Phospho-L-aspartate in the cytosol. L-Aspartate-4-semialdehyde:NADP+ oxidoreductase (phosphorylating) (EC 1.2.1.11), encoded by 2776382501. KEGG R02291; MetaNetX MNXR96039.
- Pyruvate + L-Aspartate4-semialdehyde -> H2O + H+ + (2S,4S)-4-Hydroxy-2,3,4,5-tetrahydrodipicolinate in the cytosol. L-Aspartate-4-semialdehyde hydro-lyase (adding pyruvate and cyclizing) (EC 4.3.3.7), encoded by 2776382502.
- H+ + NADH + (2S,4S)-4-Hydroxy-2,3,4,5-tetrahydrodipicolinate -> H2O + NAD + tetrahydrodipicolinate in the cytosol. 2,3,4,5-Tetrahydrodipicolinate:NAD+ oxidoreductase (EC 1.17.1.8), encoded by 2776382500.
- H+ + NADPH + (2S,4S)-4-Hydroxy-2,3,4,5-tetrahydrodipicolinate -> H2O + NADP + tetrahydrodipicolinate in the cytosol. 2,3,4,5-Tetrahydrodipicolinate:NADP+ oxidoreductase (EC 1.17.1.8), encoded by 2776382500.
- H2O + N-acetyl-LL-2,6-diaminopimelate -> Acetate + LL-2,6-Diaminopimelate in the cytosol. N6-Acetyl-LL-2,6-diaminoheptanedioate amidohydrolase (EC 3.5.1.47), encoded by 2776382579. KEGG R02733; MetaNetX MNXR97140.
- LL-2,6-Diaminopimelate <-> meso-2,6-Diaminopimelate in the cytosol. LL-2,6-Diaminoheptanedioate 2-epimerase (EC 5.1.1.7), encoded by 2776381979. KEGG R02735; MetaNetX MNXR97143.
- H+ + meso-2,6-Diaminopimelate -> CO2 + L-Lysine in the cytosol. meso-2,6-diaminoheptanedioate carboxy-lyase (L-lysine-forming) (EC 4.1.1.20), no gene assigned. KEGG R00451; MetaNetX MNXR97141.

Genes: 2776381685, 2776382501, 2776382502, 2776382579, 2776381979, 2776382500

Subsystem: L-lysine biosynthesis II